Pentose phosphate pathway in Enterococcus faecium TX1330
Subsystem of AGORA2 Enterococcus faecium TX1330, a genome-scale metabolic model of Enterococcus faecium TX1330, version 2.01. It holds 23 reactions and 21 genes.

1. Deoxyribokinase (DRBK), EC 2.7.1.15
   ATP + 2-deoxy-D-ribose => 2-deoxy-D-ribose 5-phosphate(2-) + ADP + H+  (cytosol)
   Genes: 525279.3.peg.1437

2. 2-Deoxy-D-ribose-5-phosphate acetaldehyde-lyase (DRPAr), EC 4.1.2.4
   2-deoxy-D-ribose 5-phosphate(2-) <=> Acetaldehyde + Glyceraldehyde 3-phosphate  (cytosol)
   Genes: 525279.3.peg.1526

3. 2-dehydro-3-deoxy-D-gluconate-6-phosphate (EDA_R), EC 4.1.2.14
   2-Dehydro-3-deoxy-D-gluconate 6-phosphate <=> Glyceraldehyde 3-phosphate + Pyruvate  (cytosol)
   Genes: 525279.3.1244_1.peg

4. Transketolase (TKT1), EC 2.2.1.1
   alpha-D-Ribose 5-phosphate + D-xylulose 5-phosphate(2-) <=> Glyceraldehyde 3-phosphate + Sedoheptulose 7-phosphate  (cytosol)
   Genes: 525279.3.93_42.peg

5. Transketolase (TKT2), EC 2.2.1.1
   D-Erythrose 4-phosphate + D-xylulose 5-phosphate(2-) <=> D-Fructose 6-phosphate + Glyceraldehyde 3-phosphate  (cytosol)
   Genes: 525279.3.93_42.peg

6. ATPSedoheptulose 7-phosphate 1-phosphotransferase (PFK_3), EC 2.7.1.11
   ATP + Sedoheptulose 7-phosphate => ADP + H+ + Sedoheptulose 1,7-bisphosphate  (cytosol)
   Genes: 525279.3.peg.2491

7. Sedoheptulose 1,7-bisphosphate D-glyceraldehyde-3-phosphate-lyase (FBA3), EC 4.1.2.13
   Sedoheptulose 1,7-bisphosphate <=> Dihydroxyacetone phosphate + D-Erythrose 4-phosphate  (cytosol)
   Genes: 525279.3.peg.1345 or 525279.3.peg.2284

8. 2-Deoxy-D-Ribose 1-Phosphate 1, 5-Phosphomutase Ec:5.4.2.7 (r0570)
   2-Deoxy-D-ribose 1-phosphate <=> 2-deoxy-D-ribose 5-phosphate(2-)  (cytosol)
   Genes: 525279.3.peg.1532

9. beta-D-Glucose-6-phosphateNADP+ 1-oxoreductase (G6PBDH), EC 1.1.1.49
   beta-D-glucose 6-phosphate + NADP+ <=> 6-phospho-D-glucono-1,5-lactone + H+ + NADPH  (cytosol)
   Genes: 525279.3.2367_46.peg

10. 6-Phosphogluconolactonase (PGL), EC 3.1.1.31
   6-phospho-D-glucono-1,5-lactone + H2O => 6-Phospho-D-gluconate + H+  (cytosol)
   Genes: 525279.3.2057_32.peg

11. Phosphogluconate Dehydrogenase (GND), EC 1.1.1.351, 1.1.1.44
   6-Phospho-D-gluconate + NADP+ => CO2 + NADPH + D-ribulose 5-phosphate(2-)  (cytosol)
   Genes: 525279.3.2496_18.peg

12. Ribulose 5-Phosphate 3-Epimerase (RPE), EC 5.1.3.1
   D-ribulose 5-phosphate(2-) <=> D-xylulose 5-phosphate(2-)  (cytosol)
   Genes: 525279.3.peg.1871 or 525279.3.peg.2106

13. D-Xylulose 5-phosphate D-glyceraldehyde-3-phosphate-lyase (XU5PG3PL), EC 4.1.2.22
   phosphate + D-xylulose 5-phosphate(2-) => Acetyl phosphate + Glyceraldehyde 3-phosphate + H2O  (cytosol)
   Genes: 525279.3.peg.460

14. Ribose-5-Phosphate Isomerase (RPI), EC 5.3.1.6
   alpha-D-Ribose 5-phosphate <=> D-ribulose 5-phosphate(2-)  (cytosol)
   Genes: 525279.3.1538_39.peg

15. glucose 6-phosphate dehydrogenase (G6PDH2)
   D-Glucose 6-phosphate + NADP+ => 6-phospho-D-glucono-1,5-lactone + H+ + NADPH  (cytosol)
   Genes: 525279.3.2367_46.peg

16. gluconokinase (GNK), EC 2.7.1.12
   ATP + D-gluconate => 6-Phospho-D-gluconate + ADP + H+  (cytosol)
   Genes: 525279.3.peg.2200

17. beta-D-Glucose:NAD+ 1-oxoreductase (GNOX), EC 1.1.1.47
   beta D-glucose + NAD+ <=> Gluconolactone + H+ + NADH  (cytosol)
   Genes: 525279.3.281_16.peg or 525279.3.457_16.peg

18. beta-D-Glucose:NADP+ 1-oxoreductase (GNOXy), EC 1.1.1.47
   beta D-glucose + NADP+ <=> Gluconolactone + H+ + NADPH  (cytosol)
   Genes: 525279.3.281_16.peg or 525279.3.457_16.peg

19. Phosphopentomutase (PPM), EC 5.4.2.-, 5.4.2.2, 5.4.2.7
   alpha-D-Ribose 1-phosphate <=> alpha-D-Ribose 5-phosphate  (cytosol)
   Genes: 525279.3.peg.1532

20. Phosphoribosylpyrophosphate Synthetase (PRPPS), EC 2.7.6.1
   ATP + alpha-D-Ribose 5-phosphate <=> AMP + H+ + 5-Phospho-alpha-D-ribose 1-diphosphate  (cytosol)
   Genes: 525279.3.peg.1016 or 525279.3.peg.2122

21. Ribokinase (RBK), EC 2.7.1.15
   ATP + D-ribose => ADP + H+ + alpha-D-Ribose 5-phosphate  (cytosol)
   Genes: 525279.3.peg.1437

22. D-Ribulokinase (RBK_D), EC 2.7.1.47
   ATP + D-ribulose => ADP + H+ + D-ribulose 5-phosphate(2-)  (cytosol)
   Genes: 525279.3.peg.2065

23. L-ribulokinase (L-ribulose) (RBK_L1), EC 2.7.1.16
   ATP + L-Ribulose => ADP + H+ + L-Ribulose 5-phosphate  (cytosol)
   Genes: 525279.3.peg.2065

Genes: 525279.3.peg.1437, 525279.3.peg.1526, 525279.3.1244_1.peg, 525279.3.peg.1345, 525279.3.peg.2284, 525279.3.2367_46.peg, 525279.3.2496_18.peg, 525279.3.peg.2200, 525279.3.281_16.peg, 525279.3.457_16.peg, 525279.3.peg.2491, 525279.3.2057_32.peg, 525279.3.peg.1532, 525279.3.peg.1016, 525279.3.peg.2122, 525279.3.peg.2065, 525279.3.peg.1871, 525279.3.peg.2106, 525279.3.1538_39.peg, 525279.3.93_42.peg, 525279.3.peg.460